iPP668 (opencobra/m_model_collection): Porphyrin and chlorophyll metabolism
Organism: an organism or community that the file does not name
3 reactions.
The model file names no subsystems; reactions are grouped by the subsystem or pathway that their identifiers have in BiGG, VMH, KEGG or MetaCyc, so a group may be only a fragment of its pathway.

1. Heme O synthase  mitochondrial, EC 2.5.1.-
   frdp + h2o + pheme → hemeO + ppi  (mitochondria)

2. Heme O monooxygenase  mitochondrial
   nadh + hemeO + o2 → hemeA + nad + h2o  (mitochondria)

3. Sirohydrochlorin dehydrogenase
   dscl + nadp → nadph + h + scl  (cytoplasm)